Cardiolipin Biosynthesis CL(15:0/16:0/16:0/18:3(9Z,12Z,15Z)) (SMP0097775, PW098798)

Organism: Drosophila melanogaster
Category: Metabolite Pathway / Metabolic

Description:
Cardiolipin (CL) is an important component of the inner mitochondrial membrane where it constitutes about 20% of the total lipid composition. It is essential for the optimal function of numerous enzymes that are involved in mitochondrial energy metabolism (Wikipedia). Cardiolipin biosynthesis occurs mainly in the mitochondria, but there also exists an alternative synthesis route for CDP-diacylglycerol that takes place in the endoplasmic reticulum. This second route may supplement this pathway. All membrane-localized enzymes are coloured dark green in the image. First, dihydroxyacetone phosphate (or glycerone phosphate) from glycolysis is used by the cytosolic enzyme glycerol-3-phosphate dehydrogenase [NAD(+)] to synthesize sn-glycerol 3-phosphate. Second, the mitochondrial outer membrane enzyme glycerol-3-phosphate acyltransferase esterifies an acyl-group to the sn-1 position of sn-glycerol 3-phosphate to form 1-acyl-sn-glycerol 3-phosphate (lysophosphatidic acid or LPA). Third, the enzyme 1-acyl-sn-glycerol-3-phosphate acyltransferase converts LPA into phosphatidic acid (PA or 1,2-diacyl-sn-glycerol 3-phosphate) by esterifying an acyl-group to the sn-2 position of the glycerol backbone. PA is then transferred to the inner mitochondrial membrane to continue cardiolipin synthesis. Fourth, magnesium-dependent phosphatidate cytidylyltransferase catalyzes the conversion of PA into CDP-diacylglycerol. Fifth, CDP-diacylglycerol--glycerol-3-phosphate 3-phosphatidyltransferase synthesizes phosphatidylglycerophosphate (PGP). Sixth, phosphatidylglycerophosphatase and protein-tyrosine phosphatase dephosphorylates PGP to form phosphatidylglycerol (PG). Last, cardiolipin synthase catalyzes the synthesis of cardiolipin by transferring a phosphatidyl group from a second CDP-diacylglycerol to PG. It requires a divalent metal cation cofactor.

Steps:
1. NADH + Dihydroxyacetone phosphate + Hydrogen Ion => NAD + Glycerol 3-phosphate; enzyme: Glycerol-3-phosphate dehydrogenase [NAD(+)], cytoplasmic (Gpdh)
2. Pentadecanoyl-CoA + Glycerol 3-phosphate => Coenzyme A + LPA(15:0/0:0); enzyme: BcDNA.GH07066 (mino)
3. Palmityl-CoA + LPA(15:0/0:0) => Coenzyme A + PA(15:0/16:0); enzyme: 1-acyl-sn-glycerol-3-phosphate acyltransferase (Agpat1)
4. Transport: PA(15:0/16:0) [Mitochondrial Outer Membrane] => PA(15:0/16:0) [Mitochondrial Inner Membrane]
5. Cytidine triphosphate + PA(15:0/16:0) => CDP-DG(15:0/16:0) + Pyrophosphate; enzyme: Phosphatidate cytidylyltransferase (CdsA-RA); EC 2.7.7.41
6. CDP-DG(15:0/16:0) + Glycerol 3-phosphate => Cytidine monophosphate + PGP(15:0/16:0); enzyme: CDP-diacylglycerol--glycerol-3-phosphate 3-phosphatidyltransferase (PL D); EC 2.7.8.5
7. PGP(15:0/16:0) + Water => PG(15:0/16:0) + Phosphate; enzyme: Phosphatidylglycerophosphatase and protein-tyrosine phosphatase 1 (PTPMT1)
8. PG(15:0/16:0) + CDP-DG(16:0/18:3(9Z,12Z,15Z)) => Cytidine monophosphate + CL(15:0/16:0/16:0/18:3(9Z,12Z,15Z)); enzyme: Probable cardiolipin synthase (CMP-forming) (CLS)

Linked pathways:
Glycolysis via Dihydroxyacetone phosphate

Proteins:
Phosphatidate cytidylyltransferase (CdsA-RA, B6IDT4); BcDNA.GH07066 (mino, Q9Y137); 1-acyl-sn-glycerol-3-phosphate acyltransferase (Agpat1, Q9VYJ4); Glycerol-3-phosphate dehydrogenase [NAD(+)], cytoplasmic (Gpdh, Q9VML0); CDP-diacylglycerol--glycerol-3-phosphate 3-phosphatidyltransferase (PL D, Q9VE36); Phosphatidylglycerophosphatase and protein-tyrosine phosphatase 1 (PTPMT1, Q9VCI6); Probable cardiolipin synthase (CMP-forming) (CLS, Q9VBN4)

Metabolites:
CDP-DG(15:0/16:0); CDP-DG(16:0/18:3(9Z,12Z,15Z)); CL(15:0/16:0/16:0/18:3(9Z,12Z,15Z)); Coenzyme A; Cytidine monophosphate; Cytidine triphosphate; Dihydroxyacetone phosphate; Glycerol 3-phosphate; Hydrogen Ion; LPA(15:0/0:0); NAD; NADH; PA(15:0/16:0); PG(15:0/16:0); PGP(15:0/16:0); Palmityl-CoA; Pentadecanoyl-CoA; Phosphate; Pyrophosphate; Water

References:
PMID 21676256, PMID 22409430, PMID 21985965, PMID 10731132, PMID 12537568, PMID 12537572